AGORA2 Escherichia coli O157 H7 str EC4042: Transport, periplasmatic (part 5 of 6)
Organism: Escherichia coli O157 H7 str EC4042
1132 reactions.

- H+ [periplasm] + Mn2+ [periplasm] => H+ [cytosol] + Mn2+ [cytosol]. manganese transport in via proton symport, periplasmatic, no gene assigned.
- D-Mannitol [extracellular space] <=> D-Mannitol [periplasm]. D-Mannitol diffusion extracellular to periplasm, no gene assigned.
- D-Mannitol [periplasm] + Phosphoenolpyruvate [cytosol] => D-Mannitol 1-phosphate [cytosol] + Pyruvate [cytosol]. mannitol transport via PEP:Pyr PTS, periplasmatic, no gene assigned.
- 3-(n-Morpholino)Propanesulfonic Acid [extracellular space] <=> 3-(n-Morpholino)Propanesulfonic Acid [periplasm]. 3-(n-Morpholino)Propanesulfonic Acid diffusion extracellular to periplasm, no gene assigned.
- ATP [cytosol] + H2O [cytosol] + 3-(n-Morpholino)Propanesulfonic Acid [periplasm] => ADP [cytosol] + H+ [cytosol] + 3-(n-Morpholino)Propanesulfonic Acid [cytosol] + phosphate [cytosol]. MOPS transport via ABC system, periplasmatic, no gene assigned.
- Menaquinone 7 [cytosol] => Menaquinone 7 [periplasm]. Menaquinone 7 secretion, periplasmatic, no gene assigned.
- Menaquinone 7 [extracellular space] <=> Menaquinone 7 [periplasm]. Menaquinone 7 diffusion extracellular to periplasm, no gene assigned.
- Morphine 3-Glucuronide [extracellular space] <=> Morphine 3-Glucuronide [periplasm]. Morphine 3-Glucuronide diffusion extracellular to periplasm, no gene assigned.
- H+ [periplasm] + Morphine 3-Glucuronide [periplasm] => H+ [cytosol] + Morphine 3-Glucuronide [cytosol]. Glucuronate transport in via proton symport Morphine 3-Glucuronide, periplasmatic, no gene assigned.
- Morphine 6-Glucuronide [extracellular space] <=> Morphine 6-Glucuronide [periplasm]. Morphine 6-Glucuronide diffusion extracellular to periplasm, no gene assigned.
- H+ [periplasm] + Morphine 6-Glucuronide [periplasm] => H+ [cytosol] + Morphine 6-Glucuronide [cytosol]. Glucuronate transport in via proton symport Morphine 6-Glucuronide, periplasmatic, no gene assigned.
- Morphine [cytosol] => Morphine [periplasm]. beta-glucuronidase reaction product export Morphine, periplasmatic, no gene assigned.
- Morphine [extracellular space] <=> Morphine [periplasm]. Morphine diffusion extracellular to periplasm, no gene assigned.
- methanesulfonate [extracellular space] <=> methanesulfonate [periplasm]. methanesulfonate diffusion extracellular to periplasm, no gene assigned.
- ATP [cytosol] + H2O [cytosol] + methanesulfonate [periplasm] => ADP [cytosol] + H+ [cytosol] + methanesulfonate [cytosol] + phosphate [cytosol]. methanesulfonate transport via ABC system (periplasm), periplasmatic, no gene assigned.
- 5-Methyltetrahydrofolate [cytosol] => 5-Methyltetrahydrofolate [periplasm]. Transport of Thf, Extracellular , periplasmatic, no gene assigned.
- Metronidazole Beta-D-Glucuronide [extracellular space] <=> Metronidazole Beta-D-Glucuronide [periplasm]. Metronidazole Beta-D-Glucuronide diffusion extracellular to periplasm, no gene assigned.
- H+ [periplasm] + Metronidazole Beta-D-Glucuronide [periplasm] => H+ [cytosol] + Metronidazole Beta-D-Glucuronide [cytosol]. Glucuronate transport in via proton symport Metronidazole Beta-D-Glucuronide, periplasmatic, no gene assigned.
- Metronidazole [cytosol] => Metronidazole [periplasm]. beta-glucuronidase reaction product export Metronidazole, periplasmatic, no gene assigned.
- Metronidazole [extracellular space] <=> Metronidazole [periplasm]. Metronidazole diffusion extracellular to periplasm, no gene assigned.
- Sodium [extracellular space] <=> Sodium [periplasm]. Sodium diffusion extracellular to periplasm, no gene assigned.
- H+ [cytosol] + Nicotinate [cytosol] <=> H+ [periplasm] + Nicotinate [periplasm]. Nicotinic acid transport by proton symport reversible, periplasmatic, no gene assigned.
- Nicotinate [extracellular space] <=> Nicotinate [periplasm]. Nicotinate diffusion extracellular to periplasm, no gene assigned.
- H+ [periplasm] + Sodium [cytosol] <=> H+ [cytosol] + Sodium [periplasm]. Sodium Proton Antiporter (H:Na Is 1:1), periplasmatic, no gene assigned.
- H+ [cytosol] + Nicotinamide [cytosol] <=> H+ [periplasm] + Nicotinamide [periplasm]. Nicotinamide transport by proton symport reversible, periplasmatic, no gene assigned.
- Nicotinamide [extracellular space] <=> Nicotinamide [periplasm]. Nicotinamide diffusion extracellular to periplasm, no gene assigned.
- Nitrosochloramphenicol [extracellular space] <=> Nitrosochloramphenicol [periplasm]. Nitrosochloramphenicol diffusion extracellular to periplasm, no gene assigned.
- Ammonium [periplasm] <=> Ammonium [cytosol]. Transport of Ammonium ion, periplasmatic, no gene assigned.
- Ammonium [extracellular space] <=> Ammonium [periplasm]. Ammonium diffusion extracellular to periplasm, no gene assigned.
- NMN [extracellular space] <=> NMN [periplasm]. NMN diffusion extracellular to periplasm, no gene assigned.
- NMN [periplasm] => NMN [cytosol]. NMN permease, periplasmatic, no gene assigned.
- Nitrite [extracellular space] <=> Nitrite [periplasm]. Nitrite diffusion extracellular to periplasm, no gene assigned.
- H+ [periplasm] + Nitrite [periplasm] => H+ [cytosol] + Nitrite [cytosol]. nitrite transport in via proton symport, irreversible, periplasmatic, no gene assigned.
- Nitrite [cytosol] + Nitrate [periplasm] => Nitrite [periplasm] + Nitrate [cytosol]. nitrate transport in via nitrite antiport, periplasmatic, no gene assigned.
- Nitrate [extracellular space] <=> Nitrate [periplasm]. Nitrate diffusion extracellular to periplasm, no gene assigned.
- ATP [cytosol] + H2O [cytosol] + Nitrate [periplasm] => ADP [cytosol] + H+ [cytosol] + Nitrate [cytosol] + phosphate [cytosol]. nitrate transport via ABC system, periplasmatic (EC 3.6.3.26), no gene assigned.
- Nisoldipine (M5) Glucuronide [extracellular space] <=> Nisoldipine (M5) Glucuronide [periplasm]. Nisoldipine (M5) Glucuronide diffusion extracellular to periplasm, no gene assigned.
- H+ [periplasm] + Nisoldipine (M5) Glucuronide [periplasm] => H+ [cytosol] + Nisoldipine (M5) Glucuronide [cytosol]. Glucuronate transport in via proton symport Nisoldipine (M5) Glucuronide, periplasmatic, no gene assigned.
- Nisoldipine (M5) [cytosol] => Nisoldipine (M5) [periplasm]. beta-glucuronidase reaction product export Nisoldipine (M5), periplasmatic, no gene assigned.
- Nisoldipine (M5) [extracellular space] <=> Nisoldipine (M5) [periplasm]. Nisoldipine (M5) diffusion extracellular to periplasm, no gene assigned.
- Norverapamil Glucuronide [extracellular space] <=> Norverapamil Glucuronide [periplasm]. Norverapamil Glucuronide diffusion extracellular to periplasm, no gene assigned.
- H+ [periplasm] + Norverapamil Glucuronide [periplasm] => H+ [cytosol] + Norverapamil Glucuronide [cytosol]. Glucuronate transport in via proton symport Norverapamil Glucuronide, periplasmatic, no gene assigned.
- Norverapamil [extracellular space] <=> Norverapamil [periplasm]. Norverapamil diffusion extracellular to periplasm, no gene assigned.
- Nitrazepam, Benzalin, Neozepam [extracellular space] <=> Nitrazepam, Benzalin, Neozepam [periplasm]. Nitrazepam, Benzalin, Neozepam diffusion extracellular to periplasm, no gene assigned.
- N-Hydroxylated Phenacetin Glucuronide [extracellular space] <=> N-Hydroxylated Phenacetin Glucuronide [periplasm]. N-Hydroxylated Phenacetin Glucuronide diffusion extracellular to periplasm, no gene assigned.
- N-Hydroxylated Phenacetin Glucuronide [periplasm] + H+ [periplasm] => N-Hydroxylated Phenacetin Glucuronide [cytosol] + H+ [cytosol]. Glucuronate transport in via proton symport N-Hydroxylated Phenacetin Glucuronide, periplasmatic, no gene assigned.
- N-Hydroxylated Phenacetin [cytosol] => N-Hydroxylated Phenacetin [periplasm]. beta-glucuronidase reaction product export N-Hydroxylated Phenacetin, periplasmatic, no gene assigned.
- N-Hydroxylated Phenacetin [extracellular space] <=> N-Hydroxylated Phenacetin [periplasm]. N-Hydroxylated Phenacetin diffusion extracellular to periplasm, no gene assigned.
- O2 [periplasm] => O2 [cytosol]. O2 transport in via diffusion, periplasmatic, no gene assigned.
- O2 [extracellular space] <=> O2 [periplasm]. O2 diffusion extracellular to periplasm, no gene assigned.
- octadecanoate (n-C18:0) [extracellular space] <=> octadecanoate (n-C18:0) [periplasm]. octadecanoate (n-C18:0) diffusion extracellular to periplasm, no gene assigned.
- H+ [periplasm] + octadecanoate (n-C18:0) [periplasm] => H+ [cytosol] + octadecanoate (n-C18:0) [cytosol]. Octadecanoate transport via proton symport, periplasmatic, no gene assigned.
- O-Desmethylepigalantamine Glucuronide [extracellular space] <=> O-Desmethylepigalantamine Glucuronide [periplasm]. O-Desmethylepigalantamine Glucuronide diffusion extracellular to periplasm, no gene assigned.
- H+ [periplasm] + O-Desmethylepigalantamine Glucuronide [periplasm] => H+ [cytosol] + O-Desmethylepigalantamine Glucuronide [cytosol]. Glucuronate transport in via proton symport O-Desmethylepigalantamine Glucuronide, periplasmatic, no gene assigned.
- O-Desmethylepigalantamine [cytosol] => O-Desmethylepigalantamine [periplasm]. beta-glucuronidase reaction product export O-Desmethylepigalantamine, periplasmatic, no gene assigned.
- O-Desmethylepigalantamine [extracellular space] <=> O-Desmethylepigalantamine [periplasm]. O-Desmethylepigalantamine diffusion extracellular to periplasm, no gene assigned.
- O-Desmethylgalantamine Glucuronide [extracellular space] <=> O-Desmethylgalantamine Glucuronide [periplasm]. O-Desmethylgalantamine Glucuronide diffusion extracellular to periplasm, no gene assigned.
- H+ [periplasm] + O-Desmethylgalantamine Glucuronide [periplasm] => H+ [cytosol] + O-Desmethylgalantamine Glucuronide [cytosol]. Glucuronate transport in via proton symport O-Desmethylgalantamine Glucuronide, periplasmatic, no gene assigned.
- O-Desmethylgalantamine [cytosol] => O-Desmethylgalantamine [periplasm]. beta-glucuronidase reaction product export O-Desmethylgalantamine, periplasmatic, no gene assigned.
- O-Desmethylgalantamine [extracellular space] <=> O-Desmethylgalantamine [periplasm]. O-Desmethylgalantamine diffusion extracellular to periplasm, no gene assigned.
- Etravarine Monohydroxylated Glucuronide (M7) [extracellular space] <=> Etravarine Monohydroxylated Glucuronide (M7) [periplasm]. Etravarine Monohydroxylated Glucuronide (M7) diffusion extracellular to periplasm, no gene assigned.
- H+ [periplasm] + Etravarine Monohydroxylated Glucuronide (M7) [periplasm] => H+ [cytosol] + Etravarine Monohydroxylated Glucuronide (M7) [cytosol]. Glucuronate transport in via proton symport Etravarine Monohydroxylated Glucuronide (M7), periplasmatic, no gene assigned.
- Etravarine Monohydroxylated (M1, M2, M3) [cytosol] => Etravarine Monohydroxylated (M1, M2, M3) [periplasm]. beta-glucuronidase reaction product export Etravarine Monohydroxylated (M1  M2  M3), periplasmatic, no gene assigned.
- Etravarine Monohydroxylated (M1, M2, M3) [extracellular space] <=> Etravarine Monohydroxylated (M1, M2, M3) [periplasm]. Etravarine Monohydroxylated (M1, M2, M3) diffusion extracellular to periplasm, no gene assigned.
- Phenobarbital O-Glucuronide [extracellular space] <=> Phenobarbital O-Glucuronide [periplasm]. Phenobarbital O-Glucuronide diffusion extracellular to periplasm, no gene assigned.
- H+ [periplasm] + Phenobarbital O-Glucuronide [periplasm] => H+ [cytosol] + Phenobarbital O-Glucuronide [cytosol]. Glucuronate transport in via proton symport Phenobarbital O-Glucuronide, periplasmatic, no gene assigned.
- P-Hydroxyphenobarbital [cytosol] => P-Hydroxyphenobarbital [periplasm]. beta-glucuronidase reaction product export P-Hydroxyphenobarbital, periplasmatic, no gene assigned.
- P-Hydroxyphenobarbital [extracellular space] <=> P-Hydroxyphenobarbital [periplasm]. P-Hydroxyphenobarbital diffusion extracellular to periplasm, no gene assigned.
- phenylacetate [extracellular space] <=> phenylacetate [periplasm]. phenylacetate diffusion extracellular to periplasm, no gene assigned.
- H+ [periplasm] + phenylacetate [periplasm] <=> H+ [cytosol] + phenylacetate [cytosol]. phenylacetate transport in via proton symporter, periplasmatic, no gene assigned.
- Lead [extracellular space] <=> Lead [periplasm]. Lead diffusion extracellular to periplasm, no gene assigned.
- ATP [cytosol] + H2O [cytosol] + Lead [cytosol] => ADP [cytosol] + H+ [cytosol] + Lead [periplasm] + phosphate [cytosol]. Lead (Pb+2) ABC transporter, periplasmatic, no gene assigned.
- p-Cresol [extracellular space] <=> p-Cresol [periplasm]. p-Cresol diffusion extracellular to periplasm, no gene assigned.
- H+ [periplasm] + p-Cresol [periplasm] <=> H+ [cytosol] + p-Cresol [cytosol]. p-cresol transport via proton symport, periplasmatic, no gene assigned.
- Protoheme [extracellular space] <=> Protoheme [periplasm]. Protoheme diffusion extracellular to periplasm, no gene assigned.
- ATP [cytosol] + H2O [cytosol] + Protoheme [periplasm] => ADP [cytosol] + H+ [cytosol] + Protoheme [cytosol] + phosphate [cytosol]. Heme transport via ABC system, periplasmatic, no gene assigned.
- L-phenylalanine [extracellular space] <=> L-phenylalanine [periplasm]. L-phenylalanine diffusion extracellular to periplasm, no gene assigned.
- H+ [periplasm] + L-phenylalanine [periplasm] => H+ [cytosol] + L-phenylalanine [cytosol]. L-phenylalanine transport via proton symport, periplasmatic, no gene assigned.
- L-phenylalanine [periplasm] <=> L-phenylalanine [cytosol]. Transport of L-Phenylalanine  via Diffusion, periplasmatic, no gene assigned.
- 3-(3-Hydroxyphenyl)Propionate Glucuronide [extracellular space] <=> 3-(3-Hydroxyphenyl)Propionate Glucuronide [periplasm]. 3-(3-Hydroxyphenyl)Propionate Glucuronide diffusion extracellular to periplasm, no gene assigned.
- H+ [periplasm] + 3-(3-Hydroxyphenyl)Propionate Glucuronide [periplasm] => H+ [cytosol] + 3-(3-Hydroxyphenyl)Propionate Glucuronide [cytosol]. Glucuronate transport in via proton symport 3-(3-Hydroxyphenyl)Propionate Glucuronide, periplasmatic, no gene assigned.
- p-hydroxyphenylpropionic acid [cytosol] => p-hydroxyphenylpropionic acid [periplasm]. beta-glucuronidase reaction product export 3-(3-hydroxyphenyl)propionate, periplasmatic, no gene assigned.
- p-hydroxyphenylpropionic acid [extracellular space] <=> p-hydroxyphenylpropionic acid [periplasm]. p-hydroxyphenylpropionic acid diffusion extracellular to periplasm, no gene assigned.
- Phenacetin Glucuronide [extracellular space] <=> Phenacetin Glucuronide [periplasm]. Phenacetin Glucuronide diffusion extracellular to periplasm, no gene assigned.
- H+ [periplasm] + Phenacetin Glucuronide [periplasm] => H+ [cytosol] + Phenacetin Glucuronide [cytosol]. Glucuronate transport in via proton symport Phenacetin Glucuronide, periplasmatic, no gene assigned.
- Pimelate [extracellular space] <=> Pimelate [periplasm]. Pimelate diffusion extracellular to periplasm, no gene assigned.
- Pimelate [periplasm] <=> Pimelate [cytosol]. pimelate transport via diffusion, reversible, periplasmatic, no gene assigned.
- ATP [cytosol] + H2O [cytosol] + phosphate [periplasm] => ADP [cytosol] + H+ [cytosol] + 2 phosphate [cytosol]. phosphate transport via ABC system, periplasmatic, no gene assigned.
- H+ [periplasm] + phosphate [periplasm] => H+ [cytosol] + phosphate [cytosol]. PIt6b irreversible, periplasmatic, no gene assigned.
- 3 Sodium [periplasm] + phosphate [periplasm] => 3 Sodium [cytosol] + phosphate [cytosol]. PIt7ir, periplasmatic, no gene assigned.
- phosphate [extracellular space] <=> phosphate [periplasm]. hydrogenphosphate diffusion extracellular to periplasm, no gene assigned.
- (R)-Pantothenate [extracellular space] <=> (R)-Pantothenate [periplasm]. (R)-Pantothenate diffusion extracellular to periplasm, no gene assigned.
- Sodium [periplasm] + (R)-Pantothenate [periplasm] => Sodium [cytosol] + (R)-Pantothenate [cytosol]. Pantothenate sodium symporter, periplasmatic, no gene assigned.
- H+ [cytosol] + Propionate [cytosol] <=> H+ [periplasm] + Propionate [periplasm]. Propionate transport via proton symport reversible, periplasmatic, no gene assigned.
- Propionate [extracellular space] <=> Propionate [periplasm]. propionate diffusion extracellular to periplasm, no gene assigned.
- H+ [cytosol] + Diphosphate [cytosol] => H+ [periplasm] + Diphosphate [periplasm]. Diphosphate export via proton symport, periplasmatic, no gene assigned.
- Diphosphate [extracellular space] <=> Diphosphate [periplasm]. Diphosphate diffusion extracellular to periplasm, no gene assigned.
- Phenylpropanoate [extracellular space] <=> Phenylpropanoate [periplasm]. Phenylpropanoate diffusion extracellular to periplasm, no gene assigned.
- H+ [periplasm] + Phenylpropanoate [periplasm] <=> H+ [cytosol] + Phenylpropanoate [cytosol]. 3-phenylpropionate transport via proton symport, reversible, periplasmatic, no gene assigned.
- Probenecid Acyl Beta-D-Glucuronide [extracellular space] <=> Probenecid Acyl Beta-D-Glucuronide [periplasm]. Probenecid Acyl Beta-D-Glucuronide diffusion extracellular to periplasm, no gene assigned.
- H+ [periplasm] + Probenecid Acyl Beta-D-Glucuronide [periplasm] => H+ [cytosol] + Probenecid Acyl Beta-D-Glucuronide [cytosol]. Glucuronate transport in via proton symport Probenecid Acyl Beta-D-Glucuronide, periplasmatic, no gene assigned.
- Probenecid [cytosol] => Probenecid [periplasm]. beta-glucuronidase reaction product export Probenecid, periplasmatic, no gene assigned.
- Probenecid [extracellular space] <=> Probenecid [periplasm]. Probenecid diffusion extracellular to periplasm, no gene assigned.
- Prontosil Glucuronide [extracellular space] <=> Prontosil Glucuronide [periplasm]. Prontosil Glucuronide diffusion extracellular to periplasm, no gene assigned.
- H+ [periplasm] + Prontosil Glucuronide [periplasm] => H+ [cytosol] + Prontosil Glucuronide [cytosol]. Glucuronate transport in via proton symport Prontosil Glucuronide, periplasmatic, no gene assigned.
- Prontosil [cytosol] => Prontosil [periplasm]. beta-glucuronidase reaction product export Prontosil, periplasmatic, no gene assigned.
- Prontosil [extracellular space] <=> Prontosil [periplasm]. Prontosil diffusion extracellular to periplasm, no gene assigned.
- Propranolol Glucuronide [extracellular space] <=> Propranolol Glucuronide [periplasm]. Propranolol Glucuronide diffusion extracellular to periplasm, no gene assigned.
- H+ [periplasm] + Propranolol Glucuronide [periplasm] => H+ [cytosol] + Propranolol Glucuronide [cytosol]. Glucuronate transport in via proton symport Propranolol Glucuronide, periplasmatic, no gene assigned.
- Propranolol [cytosol] => Propranolol [periplasm]. beta-glucuronidase reaction product export Propranolol, periplasmatic, no gene assigned.
- Propranolol [extracellular space] <=> Propranolol [periplasm]. Propranolol diffusion extracellular to periplasm, no gene assigned.
- L-proline [extracellular space] <=> L-proline [periplasm]. L-proline diffusion extracellular to periplasm, no gene assigned.
- L-proline [periplasm] <=> L-proline [cytosol]. Transport of Proline via Pat4, periplasmatic, no gene assigned.
- ATP [cytosol] + H2O [cytosol] + L-proline [periplasm] => ADP [cytosol] + H+ [cytosol] + phosphate [cytosol] + L-proline [cytosol]. L-proline transport via ABC system, periplasmatic, no gene assigned.
- H+ [periplasm] + L-proline [periplasm] => H+ [cytosol] + L-proline [cytosol]. L proline transport in via proton symport, periplasmatic, no gene assigned.
- Sodium [periplasm] + L-proline [periplasm] => Sodium [cytosol] + L-proline [cytosol]. Na+/Proline-L Symporter, periplasmatic, no gene assigned.
- Paroxetine Mii Glucuronide [extracellular space] <=> Paroxetine Mii Glucuronide [periplasm]. Paroxetine Mii Glucuronide diffusion extracellular to periplasm, no gene assigned.
- H+ [periplasm] + Paroxetine Mii Glucuronide [periplasm] => H+ [cytosol] + Paroxetine Mii Glucuronide [cytosol]. Glucuronate transport in via proton symport Paroxetine Mii Glucuronide, periplasmatic, no gene assigned.
- Paroxetine Mii [cytosol] => Paroxetine Mii [periplasm]. beta-glucuronidase reaction product export Paroxetine Mii, periplasmatic, no gene assigned.
- Paroxetine Mii [extracellular space] <=> Paroxetine Mii [periplasm]. Paroxetine Mii diffusion extracellular to periplasm, no gene assigned.
- Paroxetine Mi Glucuronide [extracellular space] <=> Paroxetine Mi Glucuronide [periplasm]. Paroxetine Mi Glucuronide diffusion extracellular to periplasm, no gene assigned.
- H+ [periplasm] + Paroxetine Mi Glucuronide [periplasm] => H+ [cytosol] + Paroxetine Mi Glucuronide [cytosol]. Glucuronate transport in via proton symport Paroxetine Mi Glucuronide, periplasmatic, no gene assigned.
- Paroxetine Mi [cytosol] => Paroxetine Mi [periplasm]. beta-glucuronidase reaction product export Paroxetine Mi, periplasmatic, no gene assigned.
- Paroxetine Mi [extracellular space] <=> Paroxetine Mi [periplasm]. Paroxetine Mi diffusion extracellular to periplasm, no gene assigned.
- pitavastatin-glucuronide [extracellular space] <=> pitavastatin-glucuronide [periplasm]. pitavastatin-glucuronide diffusion extracellular to periplasm, no gene assigned.
- H+ [periplasm] + pitavastatin-glucuronide [periplasm] => H+ [cytosol] + pitavastatin-glucuronide [cytosol]. Glucuronate transport in via proton symport pitavastatin-glucuronide, periplasmatic, no gene assigned.
- pitavastatin [cytosol] => pitavastatin [periplasm]. beta-glucuronidase reaction product export pitavastatin, periplasmatic, no gene assigned.
- pitavastatin [extracellular space] <=> pitavastatin [periplasm]. pitavastatin diffusion extracellular to periplasm, no gene assigned.
- pravastatin glucuronide [extracellular space] <=> pravastatin glucuronide [periplasm]. pravastatin glucuronide diffusion extracellular to periplasm, no gene assigned.
- H+ [periplasm] + pravastatin glucuronide [periplasm] => H+ [cytosol] + pravastatin glucuronide [cytosol]. Glucuronate transport in via proton symport pravastatin glucuronide, periplasmatic, no gene assigned.
- pravastatin [cytosol] => pravastatin [periplasm]. beta-glucuronidase reaction product export pravastatin, periplasmatic, no gene assigned.
- pravastatin [extracellular space] <=> pravastatin [periplasm]. pravastatin diffusion extracellular to periplasm, no gene assigned.
- Pyridoxamine [extracellular space] <=> Pyridoxamine [periplasm]. Pyridoxamine diffusion extracellular to periplasm, no gene assigned.
- ATP [cytosol] + H2O [cytosol] + Pyridoxamine [periplasm] => ADP [cytosol] + H+ [cytosol] + phosphate [cytosol] + Pyridoxamine [cytosol]. Pyridoxamine transport via ECF transporter, periplasmatic, no gene assigned.
- Pyridoxine [extracellular space] <=> Pyridoxine [periplasm]. Pyridoxine diffusion extracellular to periplasm, no gene assigned.
- ATP [cytosol] + H2O [cytosol] + Pyridoxine [periplasm] => ADP [cytosol] + H+ [cytosol] + phosphate [cytosol] + Pyridoxine [cytosol]. Pyridoxine transport via ECF transporter, periplasmatic, no gene assigned.
- Pyridoxal [extracellular space] <=> Pyridoxal [periplasm]. Pyridoxal diffusion extracellular to periplasm, no gene assigned.
- ATP [cytosol] + H2O [cytosol] + Pyridoxal [periplasm] => ADP [cytosol] + H+ [cytosol] + phosphate [cytosol] + Pyridoxal [cytosol]. Pyridoxal transport via ECF transporter, periplasmatic, no gene assigned.
- Ubiquinone-8 [extracellular space] <=> Ubiquinone-8 [periplasm]. Ubiquinone-8 diffusion extracellular to periplasm, no gene assigned.
- Lactam N-Glucuronide Of R406 [extracellular space] <=> Lactam N-Glucuronide Of R406 [periplasm]. Lactam N-Glucuronide Of R406 diffusion extracellular to periplasm, no gene assigned.
- H+ [periplasm] + Lactam N-Glucuronide Of R406 [periplasm] => H+ [cytosol] + Lactam N-Glucuronide Of R406 [cytosol]. Glucuronate transport in via proton symport Lactam N-Glucuronide Of R406, periplasmatic, no gene assigned.
- R406 [cytosol] => R406 [periplasm]. beta-glucuronidase reaction product export R406, periplasmatic, no gene assigned.
- R406 [extracellular space] <=> R406 [periplasm]. R406 diffusion extracellular to periplasm, no gene assigned.
- Glucuronide R529 [extracellular space] <=> Glucuronide R529 [periplasm]. Glucuronide R529 diffusion extracellular to periplasm, no gene assigned.
- H+ [periplasm] + Glucuronide R529 [periplasm] => H+ [cytosol] + Glucuronide R529 [cytosol]. Glucuronate transport in via proton symport Glucuronide R529, periplasmatic, no gene assigned.
- R529 [cytosol] => R529 [periplasm]. beta-glucuronidase reaction product export R529, periplasmatic, no gene assigned.
- R529 [extracellular space] <=> R529 [periplasm]. R529 diffusion extracellular to periplasm, no gene assigned.
- R788 (Fostamatinib) [extracellular space] <=> R788 (Fostamatinib) [periplasm]. R788 (Fostamatinib) diffusion extracellular to periplasm, no gene assigned.
- regorafenib-N-ß-glucuronide [extracellular space] <=> regorafenib-N-ß-glucuronide [periplasm]. regorafenib-N-?î?Ö-glucuronide diffusion extracellular to periplasm, no gene assigned.
- H+ [periplasm] + regorafenib-N-ß-glucuronide [periplasm] => H+ [cytosol] + regorafenib-N-ß-glucuronide [cytosol]. Glucuronate transport in via proton symport regorafenib-glucuronide, periplasmatic, no gene assigned.
- Regorafenib [cytosol] => Regorafenib [periplasm]. beta-glucuronidase reaction product export regorafenib, periplasmatic, no gene assigned.
- Regorafenib [extracellular space] <=> Regorafenib [periplasm]. Regorafenib diffusion extracellular to periplasm, no gene assigned.
- Repaglinide Acyl-Beta-D-Glucuronide [extracellular space] <=> Repaglinide Acyl-Beta-D-Glucuronide [periplasm]. Repaglinide Acyl-Beta-D-Glucuronide diffusion extracellular to periplasm, no gene assigned.
- H+ [periplasm] + Repaglinide Acyl-Beta-D-Glucuronide [periplasm] => H+ [cytosol] + Repaglinide Acyl-Beta-D-Glucuronide [cytosol]. Glucuronate transport in via proton symport Repaglinide Acyl-Beta-D-Glucuronide, periplasmatic, no gene assigned.
- Repaglinide [cytosol] => Repaglinide [periplasm]. beta-glucuronidase reaction product export Repaglinide, periplasmatic, no gene assigned.
- Repaglinide [extracellular space] <=> Repaglinide [periplasm]. Repaglinide diffusion extracellular to periplasm, no gene assigned.
- Riboflavin [extracellular space] <=> Riboflavin [periplasm]. Riboflavin diffusion extracellular to periplasm, no gene assigned.
- H+ [periplasm] + Riboflavin [periplasm] <=> H+ [cytosol] + Riboflavin [cytosol]. riboflavin transport in via proton symport reversible, periplasmatic, no gene assigned.
- D-ribose [extracellular space] <=> D-ribose [periplasm]. D-ribose diffusion extracellular to periplasm, no gene assigned.
- ATP [cytosol] + H2O [cytosol] + D-ribose [periplasm] => ADP [cytosol] + H+ [cytosol] + phosphate [cytosol] + D-ribose [cytosol]. D-ribose transport via ABC system, periplasmatic (EC 3.6.3.17), no gene assigned.
- ATP [cytosol] + H2O [cytosol] + D-ribose [cytosol] => ADP [cytosol] + H+ [cytosol] + phosphate [cytosol] + D-ribose [periplasm]. D-ribose transport out via ABC system, periplasmatic, no gene assigned.
- SKF 104557 Carbamyl Glucuronide [extracellular space] <=> SKF 104557 Carbamyl Glucuronide [periplasm]. SKF 104557 Carbamyl Glucuronide diffusion extracellular to periplasm, no gene assigned.
- H+ [periplasm] + SKF 104557 Carbamyl Glucuronide [periplasm] => H+ [cytosol] + SKF 104557 Carbamyl Glucuronide [cytosol]. Glucuronate transport in via proton symport SKF 104557 Carbamyl Glucuronide, periplasmatic, no gene assigned.
- SKF 104557 (N-Despropyl Ropinirole) [cytosol] => SKF 104557 (N-Despropyl Ropinirole) [periplasm]. beta-glucuronidase reaction product export SKF 104557  (N-Despropyl Ropinirole), periplasmatic, no gene assigned.
- SKF 104557 (N-Despropyl Ropinirole) [extracellular space] <=> SKF 104557 (N-Despropyl Ropinirole) [periplasm]. SKF 104557  (N-Despropyl Ropinirole) diffusion extracellular to periplasm, no gene assigned.
- SKF 96990 Glucuronide [extracellular space] <=> SKF 96990 Glucuronide [periplasm]. SKF 96990 Glucuronide diffusion extracellular to periplasm, no gene assigned.
- H+ [periplasm] + SKF 96990 Glucuronide [periplasm] => H+ [cytosol] + SKF 96990 Glucuronide [cytosol]. Glucuronate transport in via proton symport SKF 96990 Glucuronide, periplasmatic, no gene assigned.
- SKF 96990 [cytosol] => SKF 96990 [periplasm]. beta-glucuronidase reaction product export SKF 96990, periplasmatic, no gene assigned.
- SKF 96990 [extracellular space] <=> SKF 96990 [periplasm]. SKF 96990 diffusion extracellular to periplasm, no gene assigned.
- SKF 89124 Glucuronide [extracellular space] <=> SKF 89124 Glucuronide [periplasm]. SKF 89124 Glucuronide diffusion extracellular to periplasm, no gene assigned.
- H+ [periplasm] + SKF 89124 Glucuronide [periplasm] => H+ [cytosol] + SKF 89124 Glucuronide [cytosol]. Glucuronate transport in via proton symport SKF 89124 Glucuronide, periplasmatic, no gene assigned.
- Hydroxy Ropinirole [cytosol] => Hydroxy Ropinirole [periplasm]. beta-glucuronidase reaction product export Hydroxy Ropinirole, periplasmatic, no gene assigned.
- Hydroxy Ropinirole [extracellular space] <=> Hydroxy Ropinirole [periplasm]. Hydroxy Ropinirole diffusion extracellular to periplasm, no gene assigned.
- rosuvastatin-glucuronide [extracellular space] <=> rosuvastatin-glucuronide [periplasm]. rosuvastatin-glucuronide diffusion extracellular to periplasm, no gene assigned.
- H+ [periplasm] + rosuvastatin-glucuronide [periplasm] => H+ [cytosol] + rosuvastatin-glucuronide [cytosol]. Glucuronate transport in via proton symport rosuvastatin-glucuronide, periplasmatic, no gene assigned.
- rosuvastatin [cytosol] => rosuvastatin [periplasm]. beta-glucuronidase reaction product export rosuvastatin, periplasmatic, no gene assigned.
- rosuvastatin [extracellular space] <=> rosuvastatin [periplasm]. rosuvastatin diffusion extracellular to periplasm, no gene assigned.
- R-6-Hydroxywarfarin Glucuronate [extracellular space] <=> R-6-Hydroxywarfarin Glucuronate [periplasm]. R-6-Hydroxywarfarin Glucuronate diffusion extracellular to periplasm, no gene assigned.
- R-6-Hydroxywarfarin Glucuronate [periplasm] + H+ [periplasm] => R-6-Hydroxywarfarin Glucuronate [cytosol] + H+ [cytosol]. Glucuronate transport in via proton symport R-6-Hydroxywarfarin Glucuronate, periplasmatic, no gene assigned.
- R-6-Hydroxywarfarin [cytosol] => R-6-Hydroxywarfarin [periplasm]. beta-glucuronidase reaction product export R-6-Hydroxywarfarin, periplasmatic, no gene assigned.
- R-6-Hydroxywarfarin [extracellular space] <=> R-6-Hydroxywarfarin [periplasm]. R-6-Hydroxywarfarin diffusion extracellular to periplasm, no gene assigned.
- R-7-Hydroxy Warfarin Glucuronate [extracellular space] <=> R-7-Hydroxy Warfarin Glucuronate [periplasm]. R-7-Hydroxy Warfarin Glucuronate diffusion extracellular to periplasm, no gene assigned.
- R-7-Hydroxy Warfarin Glucuronate [periplasm] + H+ [periplasm] => R-7-Hydroxy Warfarin Glucuronate [cytosol] + H+ [cytosol]. Glucuronate transport in via proton symport R-7-Hydroxy Warfarin Glucuronate, periplasmatic, no gene assigned.
- R-7-Hydroxywarfarin [cytosol] => R-7-Hydroxywarfarin [periplasm]. beta-glucuronidase reaction product export R-7-Hydroxywarfarin, periplasmatic, no gene assigned.
- R-7-Hydroxywarfarin [extracellular space] <=> R-7-Hydroxywarfarin [periplasm]. R-7-Hydroxywarfarin diffusion extracellular to periplasm, no gene assigned.
- R-8-Hydroxywarfarin Glucuronate [extracellular space] <=> R-8-Hydroxywarfarin Glucuronate [periplasm]. R-8-Hydroxywarfarin Glucuronate diffusion extracellular to periplasm, no gene assigned.
- R-8-Hydroxywarfarin Glucuronate [periplasm] + H+ [periplasm] => R-8-Hydroxywarfarin Glucuronate [cytosol] + H+ [cytosol]. Glucuronate transport in via proton symport R-8-Hydroxywarfarin Glucuronate, periplasmatic, no gene assigned.
- R-8-Hydroxywarfarin [cytosol] => R-8-Hydroxywarfarin [periplasm]. beta-glucuronidase reaction product export R-8-Hydroxywarfarin, periplasmatic, no gene assigned.
- R-8-Hydroxywarfarin [extracellular space] <=> R-8-Hydroxywarfarin [periplasm]. R-8-Hydroxywarfarin diffusion extracellular to periplasm, no gene assigned.
- Salicin [extracellular space] <=> Salicin [periplasm]. Salicin diffusion extracellular to periplasm, no gene assigned.
- Phosphoenolpyruvate [cytosol] + Salicin [periplasm] => Pyruvate [cytosol] + Salicin 6-phosphate [cytosol]. salicin transport via PEP:Pyr PTS, periplasmatic, no gene assigned.
- D-glucitol [extracellular space] <=> D-glucitol [periplasm]. D-glucitol diffusion extracellular to periplasm, no gene assigned.
- Phosphoenolpyruvate [cytosol] + D-glucitol [periplasm] => Pyruvate [cytosol] + D-Sorbitol 6-phosphate [cytosol]. D sorbitol transport via PEPPyr PTS, periplasmatic, no gene assigned.
- Sb-611855 (Intermediate Of M3) [cytosol] => Sb-611855 (Intermediate Of M3) [periplasm]. beta-glucuronidase reaction product export Sb-611855 (Intermediate Of M3), periplasmatic, no gene assigned.
- Sb-611855 (Intermediate Of M3) [extracellular space] <=> Sb-611855 (Intermediate Of M3) [periplasm]. Sb-611855 (Intermediate Of M3) diffusion extracellular to periplasm, no gene assigned.
- Sb_Y (Intermediate Of M4) [cytosol] => Sb_Y (Intermediate Of M4) [periplasm]. beta-glucuronidase reaction product export Sb_Y (Intermediate Of M4), periplasmatic, no gene assigned.
- Sb_Y (Intermediate Of M4) [extracellular space] <=> Sb_Y (Intermediate Of M4) [periplasm]. Sb_Y (Intermediate Of M4) diffusion extracellular to periplasm, no gene assigned.
- SCH 488128 [extracellular space] <=> SCH 488128 [periplasm]. SCH 488128 diffusion extracellular to periplasm, no gene assigned.